One subsystem of L_lactis_3A (DriesClose/Validation-PaRMMoSaHN), a genome-scale metabolic model of an organism or community that the file does not name: 6 reactions and 4 genes.

reaction | equation | compartment | EC | gene rule | PMID
acetyl-CoA:2-oxoglutarate C-acetyltransferase (thioester-hydrolysing, carboxymethyl forming) | H+ + CoA + Homocitrate ⇌ H2O + 2-Oxoglutarate + Acetyl-CoA | cytosol | 2.3.3.14, 4.1.3.21 | - | -
L-2-Aminoadipate:2-oxoglutarate aminotransferase | 2-Oxoglutarate + L-2-Aminoadipate ⇌ L-Glutamate + 2-Oxoadipate | cytosol | 2.6.1.39 | EABAIN_00200 or EABAIN_10010 | -
Isocitrate:NAD+ oxidoreductase (decarboxylating) | NAD + Isocitrate → CO2 + NADH + 2-Oxoglutarate | cytosol | 1.1.1.87, 1.1.1.286 | EABAIN_03355 or EABAIN_06450 | -
(1R,2S)-1-hydroxybutane-1,2,4-tricarboxylate:NAD+ oxidoreductase (decarboxylating) | NAD + Homoisocitrate → CO2 + NADH + 2-Oxoadipate | cytosol | 1.1.1.87, 1.1.1.286 | EABAIN_03355 or EABAIN_06450 | -
Isocitrate:NAD+ oxidoreductase (decarboxylating) | NAD + D-threo-Isocitric acid → CO2 + NADH + 2-Oxoglutarate | cytosol | 1.1.1.87, 1.1.1.286 | EABAIN_03355 or EABAIN_06450 | -
Isocitrate:NAD+ oxidoreductase (decarboxylating) | NAD + D-erythro-Isocitric acid → CO2 + NADH + 2-Oxoglutarate | cytosol | 1.1.1.87, 1.1.1.286 | EABAIN_03355 or EABAIN_06450 | -

Genes: EABAIN_03355, EABAIN_06450, EABAIN_00200, EABAIN_10010

Subsystem: L-lysine biosynthesis V